Gvaginalis_draftGEM_v4 (V-Varga/Vaginomics__GEMs_MCMM): Lysine degradation
Organism: an organism or community that the file does not name
3 reactions and 3 genes.

1. acetyl CoA acetyl CoA C acetyltransferase, EC 2.3.1.16, 2.3.1.9
   2 Acetyl_CoA ⇌ CoA + Acetoacetyl_CoA  (system)
   Genes: Gvaginalis_WP_009994898.1 or HMPREF9231_0432
   Note: Included by getKEGGModelForOrganism (without HMMs)

2. S 2 amino 6 oxohexanoate hydro lyase spontaneous, EC 1.2.1.31, 1.4.1.18
   H2O + S 2 3 4 5 Tetrahydropyridine 2 carboxylate ⇌ L 2 Aminoadipate 6 semialdehyde  (system)
   Note: Included by getKEGGModelForOrganism (without HMMs). Spontaneous reaction

3. 2 oxoadipate dehydrogenase complex, EC 1.2.4.2, 1.8.1.4, 2.3.1.61
   NAD + CoA + 2_Oxoadipate ⇌ NADH + CO2 + H + Glutaryl_CoA  (system)
   Genes: Gvaginalis_WP_009993680.1
   Note: Included by getKEGGModelForOrganism (using HMMs)

Genes: Gvaginalis_WP_009994898.1, HMPREF9231_0432, Gvaginalis_WP_009993680.1